One subsystem of ecoli1 (iGEM-IISERP/Dry-Lab-2021), a genome-scale metabolic model of Escherichia coli str. K-12 substr. MG1655: 366 reactions and 299 genes (part 1 of 2).

1. Sucrose transport via PEP:Pyr  (periplasm)
   Phosphoenolpyruvate [cytosol] + Sucrose [periplasm] -> Pyruvate [cytosol] + Sucrose 6-phosphate [cytosol]
   Genes: crr and ptsH and ptsI and murP

2. Pyruvate reversible transport via proton symport (periplasm)
   Pyruvate [periplasm] + H+ [periplasm] <-> H+ [cytosol] + Pyruvate [cytosol]

3. Taurine transport via ABC system (periplasm), EC 3.6.3.36
   ATP [cytosol] + H2O [cytosol] + Taurine [periplasm] -> H+ [cytosol] + ADP [cytosol] + Phosphate [cytosol] + Taurine [cytosol]
   Genes: tauA and tauC and tauB

4. Thymidine transport in via proton symport (periplasm)
   H+ [periplasm] + Thymidine [periplasm] -> H+ [cytosol] + Thymidine [cytosol]
   Genes: nupG or nupC

5. Thymidine transport in via proton symport (periplasm)
   H+ [periplasm] + Thymidine [periplasm] <-> H+ [cytosol] + Thymidine [cytosol]
   Genes: xapB

6. NMN transport via NMN glycohydrolase (periplasm), EC 3.2.2.14
   NMN [periplasm] + H2O [cytosol] -> Alpha-D-Ribose 5-phosphate [cytosol] + H+ [cytosol] + Nicotinamide [cytosol]

7. 2-oxoglutarate reversible transport via symport (periplasm)
   H+ [periplasm] + 2-Oxoglutarate [periplasm] <-> 2-Oxoglutarate [cytosol] + H+ [cytosol]
   Genes: kgtP

8. D-xylose transport in via proton symport (periplasm)
   H+ [periplasm] + D-Xylose [periplasm] -> H+ [cytosol] + D-Xylose [cytosol]
   Genes: xylE

9. Thiamine transport via ABC system (periplasm)
   ATP [cytosol] + H2O [cytosol] + Thiamin [periplasm] -> H+ [cytosol] + ADP [cytosol] + Phosphate [cytosol] + Thiamin [cytosol]
   Genes: thiQ and thiB and thiP

10. Trehalose transport via PEP:Pyr PTS (periplasm), EC 2.7.1.69
   Phosphoenolpyruvate [cytosol] + Trehalose [periplasm] -> Alpha,alpha'-Trehalose 6-phosphate [cytosol] + Pyruvate [cytosol]
   Genes: crr and treB and ptsI and ptsH

11. Xanthine reversible transport (periplasm)
   Xanthine [periplasm] <-> Xanthine [cytosol]

12. Uridine transport in via proton symport (periplasm)
   Uridine [periplasm] + H+ [periplasm] -> H+ [cytosol] + Uridine [cytosol]
   Genes: nupG or nupC

13. Uridine transport in via proton symport (periplasm)
   Uridine [periplasm] + H+ [periplasm] <-> H+ [cytosol] + Uridine [cytosol]
   Genes: xapB

14. Xanthosine transport via proton symport (periplasm)
   H+ [periplasm] + Xanthosine [periplasm] <-> H+ [cytosol] + Xanthosine [cytosol]
   Genes: xapB

15. D-xylose transport via ABC system (periplasm)
   ATP [cytosol] + D-Xylose [periplasm] + H2O [cytosol] -> H+ [cytosol] + ADP [cytosol] + Phosphate [cytosol] + D-Xylose [cytosol]
   Genes: xylH and xylF and xylG

16. L-xylulose transport in via proton symport (periplasm)
   H+ [periplasm] + L-Xylulose [periplasm] -> H+ [cytosol] + L-Xylulose [cytosol]
   Genes: yiaM and yiaN and yiaO

17. Cob(1)alamin transport via ABC system (periplasm), EC 3.6.3.33
   ATP [cytosol] + H2O [cytosol] + Cob(I)alamin [periplasm] -> H+ [cytosol] + Cob(I)alamin [cytosol] + ADP [cytosol] + Phosphate [cytosol]
   Genes: btuD and btuF and btuC

18. Acetoacetate transport via proton symport  (periplasm)
   H+ [periplasm] + Acetoacetate [periplasm] <-> H+ [cytosol] + Acetoacetate [cytosol]
   Genes: atoE

19. N-Acetyl-D-glucosamine transport via PEP:Pyr PTS  (periplasm)
   Phosphoenolpyruvate [cytosol] + N-Acetyl-D-glucosamine [periplasm] -> N-Acetyl-D-glucosamine 6-phosphate [cytosol] + Pyruvate [cytosol]
   Genes: (ptsI and crr and ptsH and ptsG) or (ptsH and ptsI and nagE)

20. N-acetyl-D-mannosamine transport via PTS  (periplasm)
   Phosphoenolpyruvate [cytosol] + N-Acetyl-D-mannosamine [periplasm] -> N-Acetyl-D-mannosamine 6-phosphate [cytosol] + Pyruvate [cytosol]
   Genes: ptsH and manY and ptsI and manX and manZ

21. N-acetylneuraminate proton symport (periplasm)
   N-Acetylneuraminate [periplasm] + H+ [periplasm] -> H+ [cytosol] + N-Acetylneuraminate [cytosol]
   Genes: nanT

22. M-diaminopimelic acid ABC transport (periplasm)
   ATP [cytosol] + Meso-2,6-Diaminoheptanedioate [periplasm] + H2O [cytosol] -> H+ [cytosol] + ADP [cytosol] + Phosphate [cytosol] + Meso-2,6-Diaminoheptanedioate [cytosol]

23. Na+/Acetate symport (periplasm)
   Sodium [periplasm] + Acetate [periplasm] -> Acetate [cytosol] + Sodium [cytosol]
   Genes: actP

24. Acetate reversible transport via proton symport (periplasm)
   H+ [periplasm] + Acetate [periplasm] <-> Acetate [cytosol] + H+ [cytosol]
   Genes: satP

25. Adenine transport via proton symport (reversible) (periplasm)
   H+ [periplasm] + Adenine [periplasm] <-> H+ [cytosol] + Adenine [cytosol]
   Genes: xanP or adeP or adeQ

26. CO2 transporter via diffusion (periplasm)
   CO2 [periplasm] <-> CO2 [cytosol]
   Genes: none (spontaneous)

27. Dihydroxyacetone transport via facilitated diffusion (periplasm)
   Dihydroxyacetone [periplasm] <-> Dihydroxyacetone [cytosol]

28. Adenosine transport in via proton symport (periplasm)
   H+ [periplasm] + Adenosine [periplasm] -> H+ [cytosol] + Adenosine [cytosol]
   Genes: nupG or nupC

29. Adenosine transport in via proton symport (periplasm)
   H+ [periplasm] + Adenosine [periplasm] <-> H+ [cytosol] + Adenosine [cytosol]
   Genes: xapB

30. D-allose transport via ABC system (periplasm)
   D-Allose [periplasm] + ATP [cytosol] + H2O [cytosol] -> H+ [cytosol] + D-Allose [cytosol] + ADP [cytosol] + Phosphate [cytosol]
   Genes: alsA and alsB and alsC

31. Allantoin transport in via proton symport (periplasm)
   H+ [periplasm] + Allantoin [periplasm] <-> H+ [cytosol] + Allantoin [cytosol]
   Genes: allW

32. L-ascorbate transport via PEP:Pyr PTS (periplasm)
   Phosphoenolpyruvate [cytosol] + L-Ascorbate [periplasm] -> L-ascorbate-6-phosphate [cytosol] + Pyruvate [cytosol]
   Genes: ulaC and ulaA and ptsH and ptsI and ulaB

33. L-asparagine reversible transport via proton symport (periplasm)
   H+ [periplasm] + L-Asparagine [periplasm] <-> H+ [cytosol] + L-Asparagine [cytosol]
   Genes: ansP

34. L-aspartate transport via ABC system (periplasm), EC 3.6.3.21
   ATP [cytosol] + L-Aspartate [periplasm] + H2O [cytosol] -> H+ [cytosol] + L-Aspartate [cytosol] + ADP [cytosol] + Phosphate [cytosol]
   Genes: gltJ and gltL and gltI and gltK

35. Succinate:aspartate antiporter (periplasm)
   L-Aspartate [periplasm] + Succinate [cytosol] <-> L-Aspartate [cytosol] + Succinate [periplasm]
   Genes: dcuA or dcuB or dcuC

36. L-aspartate uptake via facillitated diffusion
   L-Aspartate [periplasm] <-> L-Aspartate [cytosol]
   Genes: dauA

37. Succinate transport via proton symport (2 H) (periplasm)
   2 H+ [periplasm] + Succinate [periplasm] -> 2 H+ [cytosol] + Succinate [cytosol]
   Genes: dctA or satP

38. Succinate:fumarate antiporter (periplasm)
   Fumarate [periplasm] + Succinate [cytosol] <-> Succinate [periplasm] + Fumarate [cytosol]
   Genes: dcuB or dcuC or dcuA

39. Fumarate transport via diffusion in (periplasm)
   Fumarate [periplasm] <-> Fumarate [cytosol]
   Genes: dauA

40. Tartrate/succinate antiporter (periplasm)
   L-tartrate [periplasm] + Succinate [cytosol] <-> L-tartrate [cytosol] + Succinate [periplasm]
   Genes: ttdT

41. Succintate transport via proton symport (3 H) (periplasm)
   3 H+ [periplasm] + Succinate [periplasm] -> 3 H+ [cytosol] + Succinate [cytosol]
   Genes: dcuB or dcuA

42. Citrate transport via succinate antiport (periplasm)
   Citrate [periplasm] + Succinate [cytosol] -> Succinate [periplasm] + Citrate [cytosol]
   Genes: citT

43. Citrate transport out via proton antiport (periplasm)
   H+ [periplasm] + Citrate [cytosol] -> H+ [cytosol] + Citrate [periplasm]

44. Succinate:malate antiporter (periplasm)
   L-Malate [periplasm] + Succinate [cytosol] <-> Succinate [periplasm] + L-Malate [cytosol]
   Genes: dcuA or dcuB or dcuC

45. L-malate transport out via proton antiport (periplasm)
   H+ [periplasm] + L-Malate [cytosol] -> H+ [cytosol] + L-Malate [periplasm]

46. Malate transport via proton symport (2 H) (periplasm)
   2 H+ [periplasm] + L-Malate [periplasm] -> 2 H+ [cytosol] + L-Malate [cytosol]
   Genes: dctA

47. Malate transport via proton symport (3 H) (periplasm)
   3 H+ [periplasm] + L-Malate [periplasm] -> 3 H+ [cytosol] + L-Malate [cytosol]
   Genes: dcuB or dcuA

48. Succinate:D-tartrate antiporter (periplasm)
   Succinate [cytosol] + D-tartrate [periplasm] <-> Succinate [periplasm] + D-tartrate [cytosol]
   Genes: dcuB

49. Succinate transport via diffusion in (periplasm)
   Succinate [periplasm] <-> Succinate [cytosol]
   Genes: dauA

50. L-aspartate transport in via proton symport (periplasm)
   H+ [periplasm] + L-Aspartate [periplasm] -> H+ [cytosol] + L-Aspartate [cytosol]
   Genes: gltP

51. Guanine transport via diffusion (periplasm)
   Guanine [periplasm] <-> Guanine [cytosol]
   Genes: ghxQ or ghxP

52. Aspartate transport via proton symport (2 H) (periplasm)
   2 H+ [periplasm] + L-Aspartate [periplasm] -> 2 H+ [cytosol] + L-Aspartate [cytosol]
   Genes: dctA

53. Hypoxanthine transport (periplasm)
   Hypoxanthine [periplasm] <-> Hypoxanthine [cytosol]
   Genes: ghxP or ghxQ

54. Nicotinic acid uptake (periplasm)
   Nicotinate [periplasm] -> Nicotinate [cytosol]

55. L-asparate transport via proton symport (3 H) (periplasm)
   3 H+ [periplasm] + L-Aspartate [periplasm] -> 3 H+ [cytosol] + L-Aspartate [cytosol]
   Genes: dcuA or dcuB

56. Carnitine/butyrobetaine antiporter (periplasm)
   Gamma-butyrobetaine [cytosol] + L-Carnitine [periplasm] -> Gamma-butyrobetaine [periplasm] + L-Carnitine [cytosol]
   Genes: caiT

57. L-carnitine outward transport (H+ antiport)
   H+ [periplasm] + L-Carnitine [periplasm] <-> H+ [cytosol] + L-Carnitine [cytosol]
   Genes: proP

58. Deoxyguanosine transport in via proton symport (periplasm)
   H+ [periplasm] + Deoxyguanosine [periplasm] -> H+ [cytosol] + Deoxyguanosine [cytosol]
   Genes: nupG

59. Deoxyinosine transport in via proton symport (periplasm)
   Deoxyinosine [periplasm] + H+ [periplasm] -> H+ [cytosol] + Deoxyinosine [cytosol]
   Genes: nupG

60. Deoxyuridine transport in via proton symport (periplasm)
   H+ [periplasm] + Deoxyuridine [periplasm] -> Deoxyuridine [cytosol] + H+ [cytosol]
   Genes: nupC or nupG

61. D-fructose transport via PEP:Pyr PTS (periplasm)
   Phosphoenolpyruvate [cytosol] + D-Fructose [periplasm] -> D-Fructose 1-phosphate [cytosol] + Pyruvate [cytosol]
   Genes: ptsH and fruA and fruB and ptsI

62. L-fucose transport via proton symport (periplasm)
   H+ [periplasm] + L-Fucose [periplasm] <-> H+ [cytosol] + L-Fucose [cytosol]
   Genes: fucP

63. D-galactarte transport via proton symport, reversible (periplasm)
   H+ [periplasm] + D-Galactarate [periplasm] <-> H+ [cytosol] + D-Galactarate [cytosol]
   Genes: gudP or garP

64. D-galactose transport in via proton symport (periplasm)
   H+ [periplasm] + D-Galactose [periplasm] -> H+ [cytosol] + D-Galactose [cytosol]
   Genes: galP

65. Fumarate transport via proton symport (2 H) (periplasm)
   Fumarate [periplasm] + 2 H+ [periplasm] -> 2 H+ [cytosol] + Fumarate [cytosol]
   Genes: dctA

66. Fumarate transport via proton symport (3 H) (periplasm)
   Fumarate [periplasm] + 3 H+ [periplasm] -> 3 H+ [cytosol] + Fumarate [cytosol]
   Genes: dcuA or dcuB or dcuC

67. Cytosine transport in via proton symport (periplasm)
   H+ [periplasm] + Cytosine [periplasm] -> H+ [cytosol] + Cytosine [cytosol]
   Genes: codB

68. Cyanate transport via proton symport (periplasm)
   H+ [periplasm] + Cyanate [periplasm] -> H+ [cytosol] + Cyanate [cytosol]
   Genes: cynX

69. D-sorbitol transport via PEP:Pyr PTS (periplasm)
   Phosphoenolpyruvate [cytosol] + D-Sorbitol [periplasm] -> D-Sorbitol 6-phosphate [cytosol] + Pyruvate [cytosol]
   Genes: ptsI and srlB and srlE and srlA and ptsH

70. Cytidine transport in via proton symport (periplasm)
   H+ [periplasm] + Cytidine [periplasm] -> H+ [cytosol] + Cytidine [cytosol]
   Genes: nupC or nupG

71. Cytidine transport in via proton symport (periplasm)
   H+ [periplasm] + Cytidine [periplasm] <-> H+ [cytosol] + Cytidine [cytosol]
   Genes: xapB

72. Deoxyadenosine transport in via proton symport (periplasm)
   H+ [periplasm] + Deoxyadenosine [periplasm] -> H+ [cytosol] + Deoxyadenosine [cytosol]
   Genes: nupC or nupG

73. Deoxycytidine transport in via proton symport (periplasm)
   Deoxycytidine [periplasm] + H+ [periplasm] -> H+ [cytosol] + Deoxycytidine [cytosol]
   Genes: nupC or nupG

74. Acetaldehyde reversible transport (periplasm)
   Acetaldehyde [periplasm] <-> Acetaldehyde [cytosol]
   Genes: none (spontaneous)

75. 2-dehydro-3-deoxy-D-gluconate transport via proton symport, reversible (periplasm)
   H+ [periplasm] + 2-Dehydro-3-deoxy-D-gluconate [periplasm] <-> 2-Dehydro-3-deoxy-D-gluconate [cytosol] + H+ [cytosol]
   Genes: kdgT

76. Butanesulfonate transport via ABC system (periplasm)
   ATP [cytosol] + Butanesulfonate [periplasm] + H2O [cytosol] -> H+ [cytosol] + ADP [cytosol] + Phosphate [cytosol] + Butanesulfonate [cytosol]
   Genes: (ssuC and ssuB and ssuA) or (tauB and tauA and tauC)

77. Ethanesulfonate transport via ABC system (periplasm)
   ATP [cytosol] + H2O [cytosol] + Ethanesulfonate [periplasm] -> H+ [cytosol] + ADP [cytosol] + Phosphate [cytosol] + Ethanesulfonate [cytosol]
   Genes: ssuC and ssuB and ssuA

78. Butyrate transport via proton symport, reversible (periplasm)
   H+ [periplasm] + Butyrate (n-C4:0) [periplasm] <-> H+ [cytosol] + Butyrate (n-C4:0) [cytosol]
   Genes: atoE

79. Enterochelin transport (secretion)
   H+ [periplasm] + Enterochelin [cytosol] -> H+ [cytosol] + Enterochelin [periplasm]
   Genes: entS

80. Putrescine transport in via proton symport
   Putrescine [periplasm] + H+ [periplasm] -> H+ [cytosol] + Putrescine [cytosol]
   Genes: potE or puuP or plaP

81. Putrescine/ornithine antiporter (periplasm)
   Putrescine [periplasm] + Ornithine [cytosol] <-> Ornithine [periplasm] + Putrescine [cytosol]
   Genes: potE

82. Ornithine transport via ABC system (periplasm), EC 3.6.3.21
   ATP [cytosol] + Ornithine [periplasm] + H2O [cytosol] -> H+ [cytosol] + ADP [cytosol] + Phosphate [cytosol] + Ornithine [cytosol]
   Genes: hisM and hisQ and hisP and argT

83. Arginine/ornithine antiporter (periplasm)
   Ornithine [cytosol] + L-Arginine [periplasm] <-> L-Arginine [cytosol] + Ornithine [periplasm]
   Genes: ydgI

84. Arginine/agmatine antiport (periplasm)
   Agmatine [cytosol] + L-Arginine [periplasm] <-> L-Arginine [cytosol] + Agmatine [periplasm]
   Genes: adiC

85. L-arginine transport out via proton antiport (cytoplasm to periplasm)
   L-Arginine [cytosol] + H+ [periplasm] -> H+ [cytosol] + L-Arginine [periplasm]
   Genes: argO

86. L-arginine transport via ABC system (periplasm), EC 3.6.3.21
   ATP [cytosol] + H2O [cytosol] + L-Arginine [periplasm] -> H+ [cytosol] + L-Arginine [cytosol] + ADP [cytosol] + Phosphate [cytosol]
   Genes: (hisQ and hisP and argT and hisM) or (artP and artJ and artI and artQ and artM)

87. Sulfoacetate transport via ABC system (periplasm)
   ATP [cytosol] + Sulfoacetate [periplasm] + H2O [cytosol] -> H+ [cytosol] + Sulfoacetate [cytosol] + ADP [cytosol] + Phosphate [cytosol]
   Genes: ssuC and ssuB and ssuA

88. Protoheme transport via ABC system (periplasm), EC 3.6.3.41
   ATP [cytosol] + H2O [cytosol] + Protoheme [cytosol] -> H+ [cytosol] + Protoheme [periplasm] + ADP [cytosol] + Phosphate [cytosol]
   Genes: ccmD and ccmC and ccmE and ccmB and ccmA

89. L-methionine S-oxide transport via ABC system (periplasm)
   ATP [cytosol] + L-Methionine Sulfoxide [periplasm] + H2O [cytosol] -> H+ [cytosol] + ADP [cytosol] + Phosphate [cytosol] + L-Methionine Sulfoxide [cytosol]

90. Cronobetaine outward transport (H+ antiport)
   Crotonobetaine [periplasm] + H+ [periplasm] <-> H+ [cytosol] + Crotonobetaine [cytosol]
   Genes: proP

91. Phenylacetaldehyde reversible transport via proton symport (periplasm)
   H+ [periplasm] + Phenylacetaldehyde [periplasm] <-> H+ [cytosol] + Phenylacetaldehyde [cytosol]

92. Lipoate transport via proton symport (periplasm)
   H+ [periplasm] + Lipoate [periplasm] -> H+ [cytosol] + Lipoate [cytosol]

93. Isethionate transport via ABC system (periplasm)
   Isethionic acid [periplasm] + ATP [cytosol] + H2O [cytosol] -> H+ [cytosol] + ADP [cytosol] + Phosphate [cytosol] + Isethionic acid [cytosol]
   Genes: (tauA and tauB and tauC) or (ssuB and ssuC and ssuA)

94. Na+/myo-inositol symporter (periplasm)
   Sodium [periplasm] + Myo-Inositol [periplasm] -> Myo-Inositol [cytosol] + Sodium [cytosol]
   Genes: yidK

95. L-methionine R-oxide transport via ABC system (periplasm)
   ATP [cytosol] + L-methionine-R-sulfoxide [periplasm] + H2O [cytosol] -> H+ [cytosol] + ADP [cytosol] + Phosphate [cytosol] + L-methionine-R-sulfoxide [cytosol]

96. Methanesulfonate transport via ABC system (periplasm)
   ATP [cytosol] + H2O [cytosol] + Methanesulfonate [periplasm] -> H+ [cytosol] + ADP [cytosol] + Phosphate [cytosol] + Methanesulfonate [cytosol]
   Genes: ssuB and ssuA and ssuC

97. Formaldehyde transport via diffusion (periplasm)
   Formaldehyde [periplasm] <-> Formaldehyde [cytosol]
   Genes: none (spontaneous)

98. Shikimate transport in via proton symport (periplasm)
   H+ [periplasm] + Shikimate [periplasm] -> H+ [cytosol] + Shikimate [cytosol]
   Genes: shiA

99. L-lactate reversible transport via proton symport (periplasm)
   H+ [periplasm] + L-Lactate [periplasm] <-> H+ [cytosol] + L-Lactate [cytosol]
   Genes: lldP or glcA

100. Maltose transport via ABC system (periplasm), EC 3.6.3.19
   Maltose [periplasm] + ATP [cytosol] + H2O [cytosol] -> H+ [cytosol] + Maltose [cytosol] + ADP [cytosol] + Phosphate [cytosol]
   Genes: malF and malK and malG and malE

101. Maltohexaose transport via ABC system (periplasm)
   ATP [cytosol] + H2O [cytosol] + Maltohexaose [periplasm] -> H+ [cytosol] + ADP [cytosol] + Phosphate [cytosol] + Maltohexaose [cytosol]
   Genes: malE and malG and malF and malK

102. Maltopentaose transport via ABC system (periplasm)
   ATP [cytosol] + H2O [cytosol] + Maltopentaose [periplasm] -> H+ [cytosol] + ADP [cytosol] + Phosphate [cytosol] + Maltopentaose [cytosol]
   Genes: malK and malG and malF and malE

103. Maltotriose transport via ABC system (periplasm), EC 3.6.3
   ATP [cytosol] + Maltotriose [periplasm] + H2O [cytosol] -> H+ [cytosol] + ADP [cytosol] + Phosphate [cytosol] + Maltotriose [cytosol]
   Genes: malE and malK and malF and malG

104. Maltotetraose transport via ABC system (periplasm), EC 3.6.3
   Maltotetraose [periplasm] + ATP [cytosol] + H2O [cytosol] -> H+ [cytosol] + ADP [cytosol] + Phosphate [cytosol] + Maltotetraose [cytosol]
   Genes: malF and malG and malE and malK

105. Mannose-6-phosphate transport via phosphate antiport (periplasm)
   D-Mannose 6-phosphate [periplasm] + 2 Phosphate [cytosol] -> D-Mannose 6-phosphate [cytosol] + 2 Phosphate [periplasm]
   Genes: uhpT

106. Coprogen transport via ABC system (periplasm)
   ATP [cytosol] + H2O [cytosol] + Coprogen [periplasm] -> H+ [cytosol] + ADP [cytosol] + Phosphate [cytosol] + Coprogen [cytosol]
   Genes: fhuC and fhuB and fhuD

107. 2-O-alpha-mannosyl-D-glycerate transport via PEP:Pyr PTS (periplasm)
   Phosphoenolpyruvate [cytosol] + 2(alpha-D-Mannosyl)-D-glycerate [periplasm] -> 2(alpha-D-Mannosyl-6-phosphate)-D-glycerate [cytosol] + Pyruvate [cytosol]
   Genes: ptsH and mngA and ptsI

108. Cobinamide transport via ABC system (uptake, periplasm), EC 3.6.3.33
   Cobinamide [periplasm] + ATP [cytosol] + H2O [cytosol] -> H+ [cytosol] + ADP [cytosol] + Phosphate [cytosol] + Cobinamide [cytosol]
   Genes: btuC and btuF and btuD

109. L-rhamnose transport via proton symport (periplasm)
   H+ [periplasm] + L-Rhamnose [periplasm] -> H+ [cytosol] + L-Rhamnose [cytosol]
   Genes: rhaT

110. Mannitol transport via PEP:Pyr PTS (periplasm)
   Phosphoenolpyruvate [cytosol] + D-Mannitol [periplasm] -> D-Mannitol 1-phosphate [cytosol] + Pyruvate [cytosol]
   Genes: (ptsH and mtlA and ptsI) or (ptsH and cmtB and cmtA and ptsI) or (ptsH and srlB and srlA and srlE and ptsI)

111. NMN permease (periplasm)
   NMN [periplasm] -> NMN [cytosol]
   Genes: pnuC

112. Pantothenate sodium symporter (periplasm)
   (R)-Pantothenate [periplasm] + Sodium [periplasm] -> (R)-Pantothenate [cytosol] + Sodium [cytosol]
   Genes: panF

113. D-methionine transport via ABC system (periplasm)
   ATP [cytosol] + H2O [cytosol] + D-Methionine [periplasm] -> H+ [cytosol] + D-Methionine [cytosol] + ADP [cytosol] + Phosphate [cytosol]
   Genes: metI and metN and metQ

114. L-idonate transport via proton symport, reversible (periplasm), EC 3.6.3
   H+ [periplasm] + L-Idonate [periplasm] <-> H+ [cytosol] + L-Idonate [cytosol]
   Genes: idnT

115. L-proline transport via ABC system (periplasm)
   ATP [cytosol] + L-Proline [periplasm] + H2O [cytosol] -> H+ [cytosol] + ADP [cytosol] + Phosphate [cytosol] + L-Proline [cytosol]
   Genes: proV and proW and proX

116. L-proline reversible transport via proton symport (periplasm)
   H+ [periplasm] + L-Proline [periplasm] <-> H+ [cytosol] + L-Proline [cytosol]
   Genes: proP or proY

117. Na+/Proline-L symporter (periplasm)
   Sodium [periplasm] + L-Proline [periplasm] -> L-Proline [cytosol] + Sodium [cytosol]
   Genes: putP

118. Putrescine transport via ABC system (periplasm), EC 3.6.3.31
   Putrescine [periplasm] + ATP [cytosol] + H2O [cytosol] -> H+ [cytosol] + ADP [cytosol] + Phosphate [cytosol] + Putrescine [cytosol]
   Genes: (potF and potG and potI and potH) or (ydcS and ydcU and ydcT and ydcV) or (potB and potA and potC and potD)

119. L-Lyxose transport via proton symport (periplasm)
   H+ [periplasm] + L-Lyxose [periplasm] -> L-Lyxose [cytosol] + H+ [cytosol]
   Genes: rhaT

120. Adenosylcobalamin transport via ABC system (periplasm)
   ATP [cytosol] + Adenosylcobalamin [periplasm] + H2O [cytosol] -> Adenosylcobalamin [cytosol] + H+ [cytosol] + ADP [cytosol] + Phosphate [cytosol]
   Genes: btuD and btuF and btuC

121. L-carnitine transport via ABC system (periplasm)
   ATP [cytosol] + L-Carnitine [periplasm] + H2O [cytosol] -> H+ [cytosol] + ADP [cytosol] + Phosphate [cytosol] + L-Carnitine [cytosol]
   Genes: proX and proV and proW

122. Crotonobetaine transport via ABC system (periplasm)
   Crotonobetaine [periplasm] + ATP [cytosol] + H2O [cytosol] -> H+ [cytosol] + Crotonobetaine [cytosol] + ADP [cytosol] + Phosphate [cytosol]
   Genes: proW and proV and proX

123. D-fructuronate transport via proton symport, reversible (periplasm)
   H+ [periplasm] + D-Fructuronate [periplasm] <-> H+ [cytosol] + D-Fructuronate [cytosol]
   Genes: gntP

124. D-ribose transport via ABC system (periplasm), EC 3.6.3.17
   ATP [cytosol] + D-Ribose [periplasm] + H2O [cytosol] -> H+ [cytosol] + D-Ribose [cytosol] + ADP [cytosol] + Phosphate [cytosol]
   Genes: (ytfT and ytfQ and ytfR and yjfF) or (rbsC and rbsB and rbsA and rbsD) or (alsB and alsC and alsA)

125. D-glycerate transport via proton symport, reversible (periplasm)
   H+ [periplasm] + (R)-Glycerate [periplasm] <-> H+ [cytosol] + (R)-Glycerate [cytosol]
   Genes: garP or gudP

126. Glycerol-3-phosphate : phosphate antiporter (periplasm)
   Phosphate [cytosol] + Glycerol 3-phosphate [periplasm] -> Glycerol 3-phosphate [cytosol] + Phosphate [periplasm]
   Genes: glpT

127. S-methylmethionine permease (periplasm)
   H+ [periplasm] + S-Methyl-L-methionine [periplasm] -> H+ [cytosol] + S-Methyl-L-methionine [cytosol]
   Genes: mmuP

128. Glycolate transport via sodium symport (periplasm)
   Sodium [periplasm] + Glycolate [periplasm] -> Glycolate [cytosol] + Sodium [cytosol]
   Genes: actP

129. Glycolate transport via proton symport, reversible (periplasm)
   H+ [periplasm] + Glycolate [periplasm] <-> H+ [cytosol] + Glycolate [cytosol]
   Genes: lldP or glcA

130. Glycerol transport via channel (periplasm)
   Glycerol [cytosol] <-> Glycerol [periplasm]
   Genes: glpF (can also be spontaneous)

131. H2O transport via diffusion (periplasm)
   H2O [periplasm] <-> H2O [cytosol]
   Genes: aqpZ (can also be spontaneous)

132. L-glutamine transport via ABC system (periplasm), EC 3.6.3.21
   ATP [cytosol] + L-Glutamine [periplasm] + H2O [cytosol] -> H+ [cytosol] + ADP [cytosol] + Phosphate [cytosol] + L-Glutamine [cytosol]
   Genes: glnH and glnQ and glnP

133. L-glutamate transport via ABC system (periplasm), EC 3.6.3.21
   ATP [cytosol] + H2O [cytosol] + L-Glutamate [periplasm] -> H+ [cytosol] + ADP [cytosol] + Phosphate [cytosol] + L-Glutamate [cytosol]
   Genes: gltK and gltI and gltJ and gltL

134. 4-aminobutyrate/glutamate antiport (periplasm)
   4-Aminobutanoate [cytosol] + L-Glutamate [periplasm] <-> 4-Aminobutanoate [periplasm] + L-Glutamate [cytosol]
   Genes: gadC

135. 4-aminobutyrate transport in via proton symport (periplasm)
   H+ [periplasm] + 4-Aminobutanoate [periplasm] -> H+ [cytosol] + 4-Aminobutanoate [cytosol]
   Genes: gabP

136. L-glutamate transport via proton symport, reversible (periplasm)
   H+ [periplasm] + L-Glutamate [periplasm] <-> H+ [cytosol] + L-Glutamate [cytosol]
   Genes: gltP

137. 3-hydroxycinnamic acid transport via proton symport, reversible (periplasm)
   H+ [periplasm] + 3-hydroxycinnamic acid [periplasm] <-> H+ [cytosol] + 3-hydroxycinnamic acid [cytosol]
   Genes: mhpT

138. L-histidine transport via ABC system (periplasm), EC 3.6.3.21
   L-Histidine [periplasm] + ATP [cytosol] + H2O [cytosol] -> H+ [cytosol] + ADP [cytosol] + Phosphate [cytosol] + L-Histidine [cytosol]
   Genes: hisM and hisP and hisQ and hisJ

139. L-histidine reversible transport via proton symport (periplasm)
   H+ [periplasm] + L-Histidine [periplasm] <-> H+ [cytosol] + L-Histidine [cytosol]
   Genes: aroP

140. Na+/glutamate symport (periplasm)
   Sodium [periplasm] + L-Glutamate [periplasm] -> L-Glutamate [cytosol] + Sodium [cytosol]
   Genes: gltS

141. Glyceraldehyde facilitated diffusion (periplasm)
   D-Glyceraldehyde [periplasm] <-> D-Glyceraldehyde [cytosol]
   Genes: glpF

142. 1,4-alpha-D-glucan transport via ABC system (periplasm)
   1,4-alpha-D-glucan [periplasm] + ATP [cytosol] + H2O [cytosol] -> H+ [cytosol] + ADP [cytosol] + Phosphate [cytosol] + 1,4-alpha-D-glucan [cytosol]
   Genes: malG and malE and malK and malF

143. Galactitol transport via PEP:Pyr PTS (periplasm)
   Phosphoenolpyruvate [cytosol] + Galactitol [periplasm] -> Galactitol 1-phosphate [cytosol] + Pyruvate [cytosol]
   Genes: gatC and ptsH and gatA and gatB and ptsI

144. D-galacturonate transport via proton symport, reversible (periplasm)
   H+ [periplasm] + D-Galacturonate [periplasm] <-> H+ [cytosol] + D-Galacturonate [cytosol]
   Genes: exuT

145. D-gluconate transport via proton symport, reversible (periplasm)
   H+ [periplasm] + D-Gluconate [periplasm] <-> H+ [cytosol] + D-Gluconate [cytosol]
   Genes: gntP or gntU or gntT or idnT

146. D-glucose transport via PEP:Pyr PTS (periplasm)
   Phosphoenolpyruvate [cytosol] + D-Glucose [periplasm] -> D-Glucose 6-phosphate [cytosol] + Pyruvate [cytosol]
   Genes: (malX and ptsH and crr and ptsI) or (ptsG and ptsI and ptsH and crr) or (manZ and ptsH and manY and manX and ptsI)

147. D-glucarate transport via proton symport, reversible (periplasm)
   H+ [periplasm] + D-Glucarate [periplasm] <-> H+ [cytosol] + D-Glucarate [cytosol]
   Genes: garP or gudP

148. D-glucose transport in via proton symport (periplasm)
   H+ [periplasm] + D-Glucose [periplasm] -> H+ [cytosol] + D-Glucose [cytosol]
   Genes: galP

149. Urea transport via facilitate diffusion (periplasm)
   Urea [periplasm] <-> Urea [cytosol]
   Genes: glpF

150. Xanthine transport in via proton symport (periplasm)
   H+ [periplasm] + Xanthine [periplasm] -> H+ [cytosol] + Xanthine [cytosol]
   Genes: xanQ or xanP or uacT

151. Sn-Glycerol 3-phosphate transport via ABC system (periplasm), EC 3.6.3.20
   ATP [cytosol] + H2O [cytosol] + Glycerol 3-phosphate [periplasm] -> H+ [cytosol] + Glycerol 3-phosphate [cytosol] + ADP [cytosol] + Phosphate [cytosol]
   Genes: ugpA and ugpE and ugpB and ugpC

152. 3-phenylpropionate transport via proton symport, reversible (periplasm)
   Phenylpropanoate [periplasm] + H+ [periplasm] <-> H+ [cytosol] + Phenylpropanoate [cytosol]
   Genes: hcaT

153. D-glucuronate transport via proton symport, reversible (periplasm)
   H+ [periplasm] + D-Glucuronate [periplasm] <-> H+ [cytosol] + D-Glucuronate [cytosol]
   Genes: kdgT or exuT

154. N-acetylmuramate transport via PEP:Pyr PTS (periplasm)
   Phosphoenolpyruvate [cytosol] + N-Acetylmuramate [periplasm] -> N-acetylmuramate 6-phosphate [cytosol] + Pyruvate [cytosol]
   Genes: crr and ptsI and ptsH and murP

155. D-galactose transport via ABC system (periplasm), EC 3.6.3.17
   D-Galactose [periplasm] + ATP [cytosol] + H2O [cytosol] -> H+ [cytosol] + ADP [cytosol] + Phosphate [cytosol] + D-Galactose [cytosol]
   Genes: (mglC and mglA and mglB) or (ytfQ and ytfT and ytfR and yjfF)

156. Guanine transport in via proton symport (periplasm)
   H+ [periplasm] + Guanine [periplasm] -> H+ [cytosol] + Guanine [cytosol]
   Genes: xanP

157. 3-(3-hydroxyphenyl)propionate transport via proton symport, reversible (periplasm)
   H+ [periplasm] + 3-(3-hydroxy-phenyl)propionate [periplasm] <-> H+ [cytosol] + 3-(3-hydroxy-phenyl)propionate [cytosol]
   Genes: mhpT

158. Aerobactin transport via ABC system (periplasm)
   ATP [cytosol] + Aerobactin [periplasm] + H2O [cytosol] -> H+ [cytosol] + ADP [cytosol] + Phosphate [cytosol] + Aerobactin [cytosol]
   Genes: fhuC and fhuB and fhuD

159. Arsenite efflux via ATP hydrolysis (periplasm), EC 3.6.3.16
   Arsenite [cytosol] + ATP [cytosol] + H2O [cytosol] -> H+ [cytosol] + ADP [cytosol] + Phosphate [cytosol] + Arsenite [periplasm]
   Genes: arsB

160. H2s transport (periplasm)
   Hydrogen sulfide [cytosol] -> Hydrogen sulfide [periplasm]
   Genes: none (spontaneous)

161. Cellobiose transport via PEPPyr PTS
   Phosphoenolpyruvate [cytosol] + Cellobiose [extracellular space] -> 6-Phospho-beta-D-glucosyl-(1,4)-D-glucose [cytosol] + Pyruvate [cytosol]
   Genes: (ascF and ptsI and ptsH) or (ptsI and (chbB and chbC and chbA) and ptsH)

162. D-mannose transport via PEP:Pyr PTS (periplasm)
   D-Mannose [periplasm] + Phosphoenolpyruvate [cytosol] -> D-Mannose 6-phosphate [cytosol] + Pyruvate [cytosol]
   Genes: manZ and manY and manX and ptsI and ptsH

163. Maltose transport via PEP:Pyr PTS (periplasm)
   Maltose [periplasm] + Phosphoenolpyruvate [cytosol] -> Maltose 6'-phosphate [cytosol] + Pyruvate [cytosol]
   Genes: malX and crr and ptsH and ptsI

164. D-cysteine uptake via ABC system (periplasm)
   ATP [cytosol] + H2O [cytosol] + D-Cysteine [periplasm] -> H+ [cytosol] + ADP [cytosol] + Phosphate [cytosol] + D-Cysteine [cytosol]

165. D-glucose transport via ABC system (periplasm), EC 3.6.3.17
   ATP [cytosol] + H2O [cytosol] + D-Glucose [periplasm] -> H+ [cytosol] + ADP [cytosol] + Phosphate [cytosol] + D-Glucose [cytosol]
   Genes: mglA and mglC and mglB

166. L-homoserineserine efflux via proton symport
   H+ [periplasm] + L-Homoserine [cytosol] -> H+ [cytosol] + L-Homoserine [periplasm]
   Genes: rhtA or rhtB

167. O-Acetyl-L-serine export via facilitated transport
   O-Acetyl-L-serine [cytosol] -> O-Acetyl-L-serine [periplasm]
   Genes: eamB or eamA

168. 2-Acyl-sn-glycero-3-phosphoethanolamine (n-C12:0) transporter via facilitated diffusion (periplasm)
   2-Acyl-sn-glycero-3-phosphoethanolamine (n-C12:0) [periplasm] -> 2-Acyl-sn-glycero-3-phosphoethanolamine (n-C12:0) [cytosol]
   Genes: lplT

169. Sn-glycerol-3-phosphoglycerol transport via ABC system (periplasm)
   ATP [cytosol] + H2O [cytosol] + Glycerophosphoglycerol [periplasm] -> Glycerophosphoglycerol [cytosol] + H+ [cytosol] + ADP [cytosol] + Phosphate [cytosol]
   Genes: ugpC and ugpE and ugpB and ugpA

170. Sn-glycerol-3-phosphoethanolamine transport via ABC system (periplasm)
   ATP [cytosol] + H2O [cytosol] + Sn-Glycero-3-phospho-1-inositol [periplasm] -> H+ [cytosol] + ADP [cytosol] + Phosphate [cytosol] + Sn-Glycero-3-phospho-1-inositol [cytosol]
   Genes: ugpC and ugpE and ugpB and ugpA

171. Sn-glycerol-3-phosphoserine transport via ABC system (periplasm)
   ATP [cytosol] + H2O [cytosol] + Glycerophosphoserine [periplasm] -> Glycerophosphoserine [cytosol] + H+ [cytosol] + ADP [cytosol] + Phosphate [cytosol]
   Genes: ugpC and ugpE and ugpB and ugpA

172. 2-Acyl-sn-glycero-3-phosphatidate (n-C12:0) transporter via facilitated diffusion (periplasm)
   2-dodecanoyl-sn-glycerol 3-phosphate [periplasm] -> 2-dodecanoyl-sn-glycerol 3-phosphate [cytosol]
   Genes: lplT

173. 2-Acyl-sn-glycero-3-phosphoglycerol (n-C18:0) transporter via facilitated diffusion (periplasm)
   2-Acyl-sn-glycero-3-phosphoglycerol (n-C18:0) [periplasm] -> 2-Acyl-sn-glycero-3-phosphoglycerol (n-C18:0) [cytosol]
   Genes: lplT

174. 2-Acyl-sn-glycero-3-phosphoglycerol (n-C14:1) transporter via facilitated diffusion (periplasm)
   2-Acyl-sn-glycero-3-phosphoglycerol (n-C14:1) [periplasm] -> 2-Acyl-sn-glycero-3-phosphoglycerol (n-C14:1) [cytosol]
   Genes: lplT

175. 2-Acyl-sn-glycero-3-phosphoglycerol (n-C16:1) transporter via facilitated diffusion (periplasm)
   2-Acyl-sn-glycero-3-phosphoglycerol (n-C16:1) [periplasm] -> 2-Acyl-sn-glycero-3-phosphoglycerol (n-C16:1) [cytosol]
   Genes: lplT

176. 2-Acyl-sn-glycero-3-phosphoglycerol (n-C18:1) transporter via facilitated diffusion (periplasm)
   2-Acyl-sn-glycero-3-phosphoglycerol (n-C18:1) [periplasm] -> 2-Acyl-sn-glycero-3-phosphoglycerol (n-C18:1) [cytosol]
   Genes: lplT

177. Phosphatidylglycerol transport via ABC system (n-C16:1, periplasm)
   Phosphatidylglycerol (dihexadec-9-enoyl, n-C16:1) [cytosol] + ATP [cytosol] + H2O [cytosol] -> H+ [cytosol] + ADP [cytosol] + Phosphate [cytosol] + Phosphatidylglycerol (dihexadec-9-enoyl, n-C16:1) [periplasm]
   Genes: msbA

178. Phosphatidylglycerophosphate transport via ABC system (n-C12:0, periplasm)
   ATP [cytosol] + H2O [cytosol] + Phosphatidylglycerophosphate (didodecanoyl, n-C12:0) [cytosol] -> H+ [cytosol] + ADP [cytosol] + Phosphate [cytosol] + Phosphatidylglycerophosphate (didodecanoyl, n-C12:0) [periplasm]
   Genes: msbA

179. Phosphatidylglycerophosphate transport via ABC system (n-C16:1, periplasm)
   ATP [cytosol] + Phosphatidylglycerophosphate (dihexadec-9-enoyl, n-C16:1) [cytosol] + H2O [cytosol] -> H+ [cytosol] + ADP [cytosol] + Phosphate [cytosol] + Phosphatidylglycerophosphate (dihexadec-9-enoyl, n-C16:1) [periplasm]
   Genes: msbA

180. Phosphatidylglycerophosphate transport via ABC system (n-C18:1, periplasm)
   ATP [cytosol] + H2O [cytosol] + Phosphatidylglycerophosphate (dioctadec-11-enoyl, n-C18:1) [cytosol] -> H+ [cytosol] + ADP [cytosol] + Phosphate [cytosol] + Phosphatidylglycerophosphate (dioctadec-11-enoyl, n-C18:1) [periplasm]
   Genes: msbA

181. Phosphatidate transport via ABC system (n-C12:0, periplasm)
   ATP [cytosol] + H2O [cytosol] + 1,2-didodecanoyl-sn-glycerol 3-phosphate [cytosol] -> H+ [cytosol] + ADP [cytosol] + Phosphate [cytosol] + 1,2-didodecanoyl-sn-glycerol 3-phosphate [periplasm]
   Genes: msbA

182. Phosphatidate transport via ABC system (n-C16:0, periplasm)
   1,2-dihexadecanoyl-sn-glycerol 3-phosphate [cytosol] + ATP [cytosol] + H2O [cytosol] -> H+ [cytosol] + ADP [cytosol] + Phosphate [cytosol] + 1,2-dihexadecanoyl-sn-glycerol 3-phosphate [periplasm]
   Genes: msbA

183. D-alanyl-D-alanine (DalaDala) transport via ABC system (periplasm)
   D-Alanyl-D-alanine [periplasm] + ATP [cytosol] + H2O [cytosol] -> H+ [cytosol] + ADP [cytosol] + Phosphate [cytosol] + D-Alanyl-D-alanine [cytosol]
   Genes: (dppA and dppC and dppB and dppF and dppD) or (ddpA and ddpB and ddpF and ddpC and ddpD)

184. Hexanoate transport via proton symport, reversible (periplasm)
   H+ [periplasm] + Hexanoate (n-C6:0) [periplasm] <-> H+ [cytosol] + Hexanoate (n-C6:0) [cytosol]
   Genes: atoE

185. Sn-glycerol-3-phosphoethanolamine transport via ABC system (periplasm)
   Sn-Glycero-3-phosphoethanolamine [periplasm] + ATP [cytosol] + H2O [cytosol] -> H+ [cytosol] + ADP [cytosol] + Phosphate [cytosol] + Sn-Glycero-3-phosphoethanolamine [cytosol]
   Genes: ugpC and ugpE and ugpB and ugpA

Subsystem: Transport, Inner Membrane